AGORA2 Lactobacillus crispatus CTV 05: Respiration
Organism: Lactobacillus crispatus CTV 05
10 reactions and 15 genes.
Reactions are grouped by the subsystem they have in other AGORA2 strains.

1. ATP synthase (four protons for one ATP) (ATPS4), EC 3.6.3.14
   ADP [cytoplasm] + 4 H+ [extracellular] + phosphate [cytoplasm] => ATP [cytoplasm] + H2O [cytoplasm] + 3 H+ [cytoplasm]
   Genes: LBKG_RS04920 and LBKG_RS04930 and unknown gene and LBKG_RS04940 and unknown gene and LBKG_RS04935 and unknown genes and LBKG_RS04925
   MetaNetX MNXR81785

2. cytochrome oxidase bd (ubiquinol-8: 2 protons) (CYTBD), EC 1.10.3.14
   2 H+ [cytoplasm] + 0.5 O2 [cytoplasm] + Ubiquinol-8 [cytoplasm] => H2O [cytoplasm] + 2 H+ [extracellular] + Ubiquinone-8 [cytoplasm]
   Genes: (LBKG_RS07390 and (LBKG_RS07385 or WP_005725657.1)) or (LBKG_RS07395 and unknown gene and LBKG_RS07400 and unknown genes
   MetaNetX MNXR55178

3. Fe2 NAD oxidoreductase (FE2DH)
   2 Fe2+ + H+ + NAD+ <=> 2 Fe3+ + NADH  (cytoplasm)
   Genes: LBKG_RS02545
   MetaNetX MNXR7459

4. ferredoxin oxidoreductase (FRDOr), EC 1.18.1.2
   Reduced ferredoxin + NADP+ <=> Oxidized ferredoxin + H+ + NADPH  (cytoplasm)
   Genes: WP_005727913.1
   MetaNetX MNXR2293

5. hydrogenase (ubiquinone-8: 2 protons) (HYD1), EC 1.12.99.6
   Hydrogen [cytoplasm] + 2 H+ [cytoplasm] + Ubiquinone-8 [cytoplasm] => 2 H+ [extracellular] + Ubiquinol-8 [cytoplasm]
   Genes: unknown genes and (LBKG_RS07385 or WP_005725657.1) and unknown genes
   MetaNetX MNXR69266

6. NADH dehydrogenase (ubiquinone-8 ) (NADH5), EC 1.6.5.3
   H+ + NADH + Ubiquinone-8 => NAD+ + Ubiquinol-8  (cytoplasm)
   Genes: WP_005728025.1 or LBKG_RS07420
   MetaNetX MNXR83430

7. NADH dehydrogenase (demethylmenaquinone-8 & 0 protons) (NADH9), EC 1.6.5.3
   2-Demethylmenaquinone 8 + H+ + NADH => 2-Demethylmenaquinol 8 + NAD+  (cytoplasm)
   Genes: LBKG_RS07420 or WP_005728025.1
   MetaNetX MNXR26765

8. sn-glycerol 3-phosphate:quinone oxidoreductase (SNG3PQOR)
   Glycerol 3-phosphate + Chinone <=> Dihydroxyacetone phosphate + Hydroquinone  (cytoplasm)
   Genes: WP_005727857.1

9. cytochrome oxidase bd (menaquinol-8: 2 protons) (CYTBD2), EC 1.10.3.12
   2 H+ [cytoplasm] + Menaquinol 8 [cytoplasm] + 0.5 O2 [cytoplasm] => H2O [cytoplasm] + 2 H+ [extracellular] + Menaquinone 8 [cytoplasm]
   Genes: WP_005725657.1 or LBKG_RS07385 or LBKG_RS07390
   MetaNetX MNXR68616

10. NADH dehydrogenase (menaquinone-8 & 0 protons) (NADH10), EC 1.6.5.3
   H+ + Menaquinone 8 + NADH => Menaquinol 8 + NAD+  (cytoplasm)
   Genes: WP_005728025.1 or LBKG_RS07420
   MetaNetX MNXR83428